One subsystem of 161.90 (emmamglass/PATHGENN), a genome-scale metabolic model of Treponema pallidum subsp. pallidum: 3 reactions and 3 genes.
The model file names no subsystems; reactions are grouped by the subsystem or pathway that their identifiers have in BiGG, VMH, KEGG or MetaCyc, so a group may be only a fragment of its pathway.
The model names genes by KEGG entries, such as nth:Nther_0880. These are probably homologs, not this organism's own genes.

1. Nadh:Menaquinone Oxidoreductase, EC 1.6.5.2
   mql7 + NADH + H+ ⇌ Menaquinol + NAD  (cytosol)
   Genes: nth:Nther_0880

2. Tyrosine Transaminase, EC 2.6.1.1, 2.6.1.5, 2.6.1.57
   L-Tyrosine + 2-Oxoglutarate ⇌ p-hydroxyphenylpyruvate + L-Glutamate  (cytosol)
   Genes: tpu:TPADAL_0223

3. 5-Enolpyruvoyl-6-Hydroxy-2-Succinylcyclohex-3-Ene-1-Carboxylate Pyruvate-Lyase [(1R,6R)-6-Hydroxy-2-Succinylcyclohexa-2,4-Diene-1-Carboxylate-Forming], EC 4.2.99.20
   2-Succinyl-5-enolpyruvyl-6-hydroxy-3-cyclohexene-1-carboxylate → SHCHC + Pyruvate  (cytosol)
   Genes: chon:NIES4102_21740

Genes: nth:Nther_0880, tpu:TPADAL_0223, chon:NIES4102_21740

Subsystem: Ubiquinone and other terpenoid-quinone biosynthesis